Valine, leucine, and isoleucine metabolism in an organism or community that the file does not name
Subsystem of SRR9220141.asm1 (Gibbons-Lab/2021_microbiome_course_data), a genome-scale metabolic model of an organism or community that the file does not name. It holds 20 reactions and 9 genes.
The model file names no subsystems; reactions are grouped by the subsystem or pathway that their identifiers have in BiGG, VMH, KEGG or MetaCyc, so a group may be only a fragment of its pathway.

1. Acyl CoA dehydrogenase  isobutyryl CoA (ACOADH2), EC 1.3.99.2
   2 Isobutyryl-CoA + O2 => 2 2-Methylprop-2-enoyl-CoA + 2 H2O  (cytosol)
   MetaNetX MNXR95362

2. 3-hydroxyisobutyrate dehydrogenase (HIBDkt), EC 1.1.1.35
   3-Hydroxy-2-methylpropanoate + NAD+ => H+ + (S)-Methylmalonate semialdehyde + NADH  (cytosol)
   Genes: k141_96_50
   MetaNetX MNXR100633

3. IBHH
   2 methylbutyraldehyde + NADH <=> H+ + Isobutanol + NAD+  (cytosol)
   Genes: k141_103_11

4. Isoleucine transaminase (ILETA), EC 2.6.1.42
   2-Oxoglutarate + L-Isoleucine <=> (S)-3-Methyl-2-oxopentanoate + L-Glutamate  (cytosol)
   Genes: k141_11_27 or k141_166_4
   Rhea 24801, 24802; KEGG R02199; MetaNetX MNXR96228

5. Leucine transaminase (LEUTA), EC 2.6.1.42, 2.6.1.6, 2.6.1.67
   2-Oxoglutarate + L-Leucine <=> 4-Methyl-2-oxopentanoate + L-Glutamate  (cytosol)
   Genes: k141_11_27 or k141_166_4
   Rhea 18321, 18322; KEGG R01090; MetaNetX MNXR96229

6. Valine transaminase (VALTA), EC 2.6.1.42, 2.6.1.6
   2-Oxoglutarate + L-Valine <=> 3-Methyl-2-oxobutanoate + L-Glutamate  (cytosol)
   Genes: k141_11_27 or k141_166_4 or k141_50_34
   Rhea 24813, 24814; KEGG R01214; MetaNetX MNXR96230

7. Valine-pyruvate aminotransferase (VPAMTr), EC 2.6.1.66
   3-Methyl-2-oxobutanoate + L-Alanine <=> Pyruvate + L-Valine  (cytosol)
   Genes: k141_120_15
   Rhea 22912, 22913; KEGG R01215; MetaNetX MNXR105217

8. 2-aceto-2-hydroxybutanoate synthase (ACHBS), EC 2.2.1.6
   2-Oxobutanoate + H+ + Pyruvate => (S)-2-Aceto-2-hydroxybutanoate + CO2  (cytosol)
   Genes: k141_17_5 or k141_21_9
   Rhea 27654, 27655; KEGG R08648; MetaNetX MNXR95260

9. Ketol-acid reductoisomerase (2-Acetolactate) (KARA2), EC 1.1.1.86
   (S)-2-Aceto-2-hydroxybutanoate + H+ + NADPH <=> (R)-2,3-Dihydroxy-3-methylpentanoate + NADP+  (cytosol)
   Rhea 13493, 13494; MetaNetX MNXR100902

10. Dihydroxy-acid dehydratase (2,3-dihydroxy-3-methylpentanoate) (DHAD2), EC 4.2.1.9
   (R)-2,3-Dihydroxy-3-methylpentanoate => (S)-3-Methyl-2-oxopentanoate + H2O  (cytosol)
   Rhea 27694, 27695; KEGG R05070; MetaNetX MNXR97359

11. Acetolactate synthase (ACLS), EC 2.2.1.6
   H+ + 2 Pyruvate => (S)-2-Acetolactate + CO2  (cytosol)
   Genes: k141_17_5 or k141_21_9
   Rhea 25249, 25250; KEGG R00226; MetaNetX MNXR95271

12. 2-isopropylmalate synthase (IPPS), EC 2.3.3.13
   3-Methyl-2-oxobutanoate + Acetyl-CoA + H2O => 3-Carboxy-3-hydroxy-4-methylpentanoate + CoA + H+  (cytosol)
   Rhea 21524, 21525; KEGG R01213; MetaNetX MNXR100879

13. 2-isopropylmalate hydratase (IPPMIb), EC 4.2.1.33
   2-Isopropylmaleate + H2O <=> 3-Carboxy-3-hydroxy-4-methylpentanoate  (cytosol)
   Rhea 16293, 16294; KEGG R03968; MetaNetX MNXR100826

14. Methylmalonate semialdehyde dehydrogenase (MMSAD1), EC 1.2.1.27
   2-Methyl-3-oxopropanoate + CoA + NAD+ => CO2 + NADH + Propanoyl-CoA  (cytosol)
   KEGG R00922; MetaNetX MNXR101662

15. L-threonine deaminase (THRD_L), EC 4.3.1.19
   L-Threonine => 2-Oxobutanoate + Ammonium  (cytosol)
   Genes: k141_21_9 or k141_25_42
   Rhea 22108, 22109; KEGG R00996; MetaNetX MNXR104714

16. Isoleucine biosynthesi step i (ilvg)
   2-Oxobutanoate + Hydroxy ethyl Thiamin diphosphate => (S)-2-Aceto-2-hydroxybutanoate + Thiamine diphosphate  (cytosol)
   Genes: k141_21_9
   MetaNetX MNXR105294

17. Dihydroxy-acid dehydratase (2,3-dihydroxy-3-methylbutanoate) (DHAD1), EC 4.2.1.9
   (R)-2,3-Dihydroxy-3-methylbutanoate => 3-Methyl-2-oxobutanoate + H2O  (cytosol)
   Rhea 24809, 24810; KEGG R04441; MetaNetX MNXR97358

18. 3-isopropylmalate dehydrogenase (IPMD), EC 1.1.1.85
   3-Carboxy-2-hydroxy-4-methylpentanoate + NAD+ => 3-Carboxy-4-methyl-2-oxopentanoate + H+ + NADH  (cytosol)
   Rhea 10892, 10893; KEGG R04426; MetaNetX MNXR100878

19. 2-Oxo-4-methyl-3-carboxypentanoate decarboxylation (OMCDC), EC 1.1.1.85
   3-Carboxy-4-methyl-2-oxopentanoate + H+ => 4-Methyl-2-oxopentanoate + CO2  (cytosol)
   Rhea 25078, 25079; KEGG R01652; MetaNetX MNXR102180

20. 3-isopropylmalate dehydratase (IPPMIa), EC 4.2.1.33
   3-Carboxy-2-hydroxy-4-methylpentanoate <=> 2-Isopropylmaleate + H2O  (cytosol)
   Rhea 10676, 10677; KEGG R04001; MetaNetX MNXR100827